One subsystem of 53346.53 (emmamglass/Bacterial_Pathogens_GENRE_Database), a genome-scale metabolic model of Enterococcus mundtii: 16 reactions and 22 genes.
The model file names no subsystems; reactions are grouped by the subsystem or pathway that their identifiers have in BiGG, VMH, KEGG or MetaCyc, so a group may be only a fragment of its pathway.
The model names genes by KEGG entries, such as emu:EMQU_0502. These are probably homologs, not this organism's own genes.

1. Dahpsyn-Rxn.N, EC 2.5.1.54, 4.1.2.15
   D-Erythrose4-phosphate + H2O + Phosphoenolpyruvate -> DAHP + Phosphate  (cytosol)
   Genes: emu:EMQU_0502

2. 3-Dehydroquinate-Synthase-Rxn.D, EC 4.2.3.4
   DAHP -> 5-Dehydroquinate + Phosphate  (cytosol)
   Genes: emu:EMQU_0503 or cml:BN424_1542

3. 3-DEHYDROQUINATE-DEHYDRATASE-RXN, EC 4.2.1.10
   5-Dehydroquinate <-> H2O + 3-Dehydroshikimate  (cytosol)
   Genes: emu:EMQU_1772

4. Shikimate 5-Dehydrogenase, EC 1.1.1.25, 1.1.1.282
   NADP + Shikimate <-> 3-Dehydroshikimate + NADPH + H+  (cytosol)
   Genes: ptp:RCA23_c30470 or emu:EMQU_1355 or fpla:A4U99_01790

5. ATP:shikimate 3-phosphotransferase, EC 2.7.1.71
   Shikimate + ATP <-> 3-phosphoshikimate + ADP + H+  (cytosol)
   Genes: emu:EMQU_0507

6. 3-Phosphoshikimate 1-Carboxyvinyltransferase, EC 2.5.1.19
   Phosphoenolpyruvate + 3-phosphoshikimate -> 5-O--1-Carboxyvinyl-3-phosphoshikimate + Phosphate  (cytosol)
   Genes: een:BBD30_05545 or emu:EMQU_0506

7. Chorismate Synthase, EC 4.2.3.5
   5-O--1-Carboxyvinyl-3-phosphoshikimate -> Phosphate + Chorismate  (cytosol)
   Genes: emu:EMQU_0504

8. ANS, EC 4.1.3.27
   Chorismate + L-Glutamine -> Anthranilate + Pyruvate + L-Glutamate + H+  (cytosol)
   Genes: sen:SACE_5354

9. L-arogenate:2-oxoglutarate aminotransferase, EC 2.6.1.79
   2-Oxoglutarate + Pretyrosine <-> L-Glutamate + Prephenate  (cytosol)

10. Prephenate Dehydratase, EC 4.2.1.51, 4.2.1.91
   Prephenate + H+ -> Phenylpyruvate + H2O + CO2  (cytosol)
   Genes: bfd:NCTC4823_02427 or pfz:AV641_12280 or vsa:VSAL_I1534 or pru:PRU_0284 or vcc:FAZ90_06410 or emu:EMQU_0508

11. Prephenate Dehydrogenase, EC 1.3.1.12
   NAD + Prephenate -> p-hydroxyphenylpyruvate + NADH + CO2  (cytosol)
   Genes: emu:EMQU_0505

12. L-arogenate:2-oxoglutarate aminotransferase, EC 2.6.1.57, 2.6.1.78
   Oxaloacetate + Pretyrosine <-> L-Aspartate + Prephenate  (cytosol)
   Genes: mdv:C5Q96_00430

13. ANPRT, EC 2.4.2.18
   Anthranilate + PRPP -> N-5-phosphoribosyl-anthranilate + PPi + H+  (cytosol)
   Genes: daa:AKL17_1428

14. Pra Isomerase, EC 5.3.1.24
   N-5-phosphoribosyl-anthranilate <-> 1-(2-carboxyphenylamino)-1-deoxyribulose 5-phosphate  (cytosol)
   Genes: llj:LG36_0914

15. Chorismate Pyruvate-Lyase (Amino-Accepting; Anthranilate-Forming), EC 4.1.3.27
   NH3 + Chorismate -> H2O + Pyruvate + H+ + Anthranilate  (cytosol)
   Genes: sen:SACE_5354

16. L-Arogenate hydro-lyase (decarboxylating), EC 4.2.1.51, 4.2.1.91
   Pretyrosine + H+ -> L-Phenylalanine + H2O + CO2  (cytosol)
   Genes: bfd:NCTC4823_02427 or pfz:AV641_12280 or vsa:VSAL_I1534 or pru:PRU_0284 or vcc:FAZ90_06410 or emu:EMQU_0508

Genes: emu:EMQU_0502, emu:EMQU_0507, sen:SACE_5354, ptp:RCA23_c30470, emu:EMQU_1355, fpla:A4U99_01790, bfd:NCTC4823_02427, pfz:AV641_12280, vsa:VSAL_I1534, pru:PRU_0284, vcc:FAZ90_06410, emu:EMQU_0508, emu:EMQU_0503, cml:BN424_1542, daa:AKL17_1428, emu:EMQU_0505, een:BBD30_05545, emu:EMQU_0506, mdv:C5Q96_00430, llj:LG36_0914, emu:EMQU_1772, emu:EMQU_0504

Subsystem: Phenylalanine, tyrosine and tryptophan biosynthesis